# Nucleotide metabolism - Alicyclobacillus cycloheptanicus
KEGG pathway acyc01232
Organism: Alicyclobacillus cycloheptanicus (Prokaryotes > Bacteria > Bacilli > Alicyclobacillus)
Genes are placed on KEGG's reference pathway by orthology. The organism may not use every step.
Class: Pathway map

[Deoxyribonucleotide biosynthesis, ADP/GDP/CDP/UDP => dATP/dGTP/dCTP/dUTP (module M00053, complete in this genome)]
1) ADP => dADP. dADP + Thioredoxin disulfide + H2O <=> Thioredoxin + ADP (R02017, EC 1.17.4.1). Catalysed by ribonucleoside-diphosphate reductase alpha chain: JI721_08100, JI721_14815; ribonucleoside-diphosphate reductase beta chain: JI721_08105, JI721_11125.
2) dADP <=> dATP. ATP + dADP <=> ADP + dATP (R01137, EC 2.7.4.6). Catalysed by nucleoside-diphosphate kinase: ndk (JI721_16265).
3) New starting compound: GDP => dGDP. dGDP + Thioredoxin disulfide + H2O <=> GDP + Thioredoxin (R02019, EC 1.17.4.1). Catalysed by ribonucleoside-diphosphate reductase alpha chain: JI721_08100, JI721_14815; ribonucleoside-diphosphate reductase beta chain: JI721_08105, JI721_11125.
4) dGDP <=> dGTP. ATP + dGDP <=> ADP + dGTP (R01857, EC 2.7.4.6). Catalysed by nucleoside-diphosphate kinase: ndk.
5) New starting compound: CDP => dCDP. dCDP + Thioredoxin disulfide + H2O <=> Thioredoxin + CDP (R02024, EC 1.17.4.1). Catalysed by ribonucleoside-diphosphate reductase alpha chain: JI721_08100, JI721_14815; ribonucleoside-diphosphate reductase beta chain: JI721_08105, JI721_11125.
6) dCDP <=> dCTP. ATP + dCDP <=> ADP + dCTP (R02326, EC 2.7.4.6). Catalysed by nucleoside-diphosphate kinase: ndk.
7) New starting compound: UDP <=> dUDP. dUDP + Thioredoxin disulfide + H2O <=> Thioredoxin + UDP (R02018, EC 1.17.4.1). Catalysed by ribonucleoside-diphosphate reductase alpha chain: JI721_08100, JI721_14815; ribonucleoside-diphosphate reductase beta chain: JI721_08105, JI721_11125.
8) dUDP <=> dUTP. ATP + dUDP <=> ADP + dUTP (R02331, EC 2.7.4.6). Catalysed by nucleoside-diphosphate kinase: ndk.

[Guanine ribonucleotide biosynthesis, IMP => GDP,GTP (module M00050, complete in this genome)]
1) IMP => Xanthosine 5'-phosphate. IMP + NAD+ + H2O <=> Xanthosine 5'-phosphate + NADH + H+ (R01130, EC 1.1.1.205). Catalysed by IMP dehydrogenase: guaB (JI721_06325).
2) Xanthosine 5'-phosphate => GMP. ATP + Xanthosine 5'-phosphate + Ammonia <=> AMP + Diphosphate + GMP (R01230, EC 6.3.5.2). Catalysed by GMP synthase (glutamine-hydrolysing): guaA (JI721_04080). Alternatively: ATP + Xanthosine 5'-phosphate + L-Glutamine + H2O <=> AMP + Diphosphate + GMP + L-Glutamate (R01231, EC 6.3.5.2). Catalysed by GMP synthase (glutamine-hydrolysing): guaA.
3) GMP <=> GDP. ATP + GMP <=> ADP + GDP (R00332, EC 2.7.4.8). Catalysed by guanylate kinase: gmk (JI721_13535).
4) GDP <=> GTP. ATP + GDP <=> ADP + GTP (R00330, EC 2.7.4.6). Catalysed by nucleoside-diphosphate kinase: ndk.

[Pyrimidine ribonucleotide biosynthesis, UMP => UDP/UTP,CDP/CTP (module M00052, complete in this genome)]
1) UMP <=> UDP. ATP + UMP <=> ADP + UDP (R00158, EC 2.7.4.22). Catalysed by uridylate kinase: JI721_00295.
2) UDP <=> UTP. ATP + UDP <=> ADP + UTP (R00156, EC 2.7.4.6). Catalysed by nucleoside-diphosphate kinase: ndk.
3) UTP => CTP. ATP + UTP + Ammonia <=> ADP + Orthophosphate + CTP (R00571, EC 6.3.4.2). Catalysed by CTP synthase: JI721_05815. Alternatively: ATP + UTP + L-Glutamine + H2O <=> ADP + Orthophosphate + CTP + L-Glutamate (R00573, EC 6.3.4.2). Catalysed by CTP synthase: JI721_05815.
4) CTP <=> CDP. ATP + CDP <=> ADP + CTP (R00570, EC 2.7.4.6). Catalysed by nucleoside-diphosphate kinase: ndk.

[Adenine ribonucleotide biosynthesis, IMP => ADP,ATP (module M00049, complete in this genome)]
1) IMP => N6-(1,2-Dicarboxyethyl)-AMP. GTP + IMP + L-Aspartate <=> GDP + Orthophosphate + N6-(1,2-Dicarboxyethyl)-AMP (R01135, EC 6.3.4.4). Catalysed by adenylosuccinate synthase: JI721_11440.
2) N6-(1,2-Dicarboxyethyl)-AMP => AMP. N6-(1,2-Dicarboxyethyl)-AMP <=> Fumarate + AMP (R01083, EC 4.3.2.2). Catalysed by adenylosuccinate lyase: purB (JI721_04055).
3) AMP <=> ADP. ATP + AMP <=> 2 ADP (R00127, EC 2.7.4.3). Catalysed by adenylate kinase: JI721_07855.
4) ADP <=> ATP. ATP + NDP <=> ADP + Nucleoside triphosphate (R00331, EC 2.7.4.6). Catalysed by nucleoside-diphosphate kinase: ndk.

[Pyrimidine deoxyribonucleotide biosynthesis, UDP => dTTP (module M00938, partly present)]
1) UDP <=> dUDP. Reaction R02018 (JI721_08100, JI721_14815, JI721_08105, JI721_11125), as in step 7 of module M00053.
2) dUDP <=> dUTP. Reaction R02331 (ndk), as in step 8 of module M00053.
3) dUTP => dUMP. dUTP + H2O <=> dUMP + Diphosphate (R02100, EC 3.6.1.23). Catalysed by dUTP diphosphatase: dut (JI721_00170).
4) dUMP => dTMP. Reaction R02101 or R06613. No gene is listed for this step.
5) dTMP => dTDP. ATP + dTMP <=> ADP + dTDP (R02094, EC 2.7.4.9). Catalysed by dTMP kinase: JI721_07295.
6) dTDP <=> dTTP. ATP + dTDP <=> ADP + dTTP (R02093, EC 2.7.4.6). Catalysed by nucleoside-diphosphate kinase: ndk.

[Adenine ribonucleotide degradation, AMP => Urate (module M00958, partly present)]
1) AMP => IMP. Reaction R00181. No gene is listed for this step.
2) IMP => Inosine. IMP + H2O <=> Inosine + Orthophosphate (R01126, EC 3.1.3.5). Catalysed by 5'/3'-nucleotidase: surE (JI721_16670).
3) From the substrate of step 1: AMP => Adenosine. AMP + H2O <=> Adenosine + Orthophosphate (R00183, EC 3.1.3.5). Catalysed by 5'/3'-nucleotidase: surE.
4) Adenosine => Inosine. Adenosine + H2O <=> Inosine + Ammonia (R01560, EC 3.5.4.4). Catalysed by purine-nucleoside/S-methyl-5'-thioadenosine phosphorylase / adenosine deaminase: pgeF (JI721_00960).
5) Inosine <=> Hypoxanthine. Inosine + Orthophosphate <=> Hypoxanthine + alpha-D-Ribose 1-phosphate (R01863, EC 2.4.2.1). Catalysed by purine-nucleoside/S-methyl-5'-thioadenosine phosphorylase / adenosine deaminase: pgeF.
6) Hypoxanthine => Xanthine. Hypoxanthine + NAD+ + H2O <=> Xanthine + NADH + H+ (R01768, EC 1.17.1.4). Catalysed by xanthine dehydrogenase YagT iron-sulfur-binding subunit: JI721_10585.
7) Xanthine => Urate. Xanthine + NAD+ + H2O <=> Urate + NADH + H+ (R02103, EC 1.17.1.4). Catalysed by xanthine dehydrogenase YagT iron-sulfur-binding subunit: JI721_10585.

[Guanine ribonucleotide degradation, GMP => Urate (module M00959, partly present)]
1) GMP => Guanosine. GMP + H2O <=> Guanosine + Orthophosphate (R01227, EC 3.1.3.5). Catalysed by 5'/3'-nucleotidase: surE.
2) Guanosine <=> Guanine. Guanosine + Orthophosphate <=> Guanine + alpha-D-Ribose 1-phosphate (R02147, EC 2.4.2.1). Catalysed by purine-nucleoside/S-methyl-5'-thioadenosine phosphorylase / adenosine deaminase: pgeF.
3) Guanine => Xanthine. Reaction R01676. No gene is listed for this step.
4) Xanthine => Urate. Reaction R02103 (JI721_10585), as in step 7 of module M00958.

[Further reactions]
Adenine <=> AMP. AMP + Diphosphate <=> Adenine + 5-Phospho-alpha-D-ribose 1-diphosphate (R00190, EC 2.4.2.7). Catalysed by adenine phosphoribosyltransferase: JI721_12985.
Adenine => Hypoxanthine. Adenine + H2O <=> Hypoxanthine + Ammonia (R01244, EC 3.5.4.2). Catalysed by adenine deaminase: JI721_11120.
Hypoxanthine => IMP. IMP + Diphosphate <=> Hypoxanthine + 5-Phospho-alpha-D-ribose 1-diphosphate (R01132, EC 2.4.2.8). Catalysed by hypoxanthine phosphoribosyltransferase: hpt (JI721_07525).
dGMP => Deoxyguanosine. dGMP + H2O <=> Deoxyguanosine + Orthophosphate (R01968, EC 3.1.3.5). Catalysed by 5'/3'-nucleotidase: surE.
Guanine => GMP. GMP + Diphosphate <=> Guanine + 5-Phospho-alpha-D-ribose 1-diphosphate (R01229, EC 2.4.2.8). Catalysed by hypoxanthine phosphoribosyltransferase: hpt.
dGMP <=> dGDP. ATP + dGMP <=> ADP + dGDP (R02090, EC 2.7.4.8). Catalysed by guanylate kinase: gmk.
Uracil => UMP. UMP + Diphosphate <=> Uracil + 5-Phospho-alpha-D-ribose 1-diphosphate (R00966, EC 2.4.2.9). Catalysed by uracil phosphoribosyltransferase: upp (JI721_05675); pyrimidine operon attenuation protein / uracil phosphoribosyltransferase: pyrR (JI721_00910).
UMP => Uridine. UMP + H2O <=> Uridine + Orthophosphate (R00963, EC 3.1.3.5). Catalysed by 5'/3'-nucleotidase: surE.
Uridine => UMP. ATP + Uridine <=> ADP + UMP (R00964, EC 2.7.1.48). Catalysed by uridine kinase: udk (JI721_02745).
Uridine => UMP. GTP + Uridine <=> GDP + UMP (R00968, EC 2.7.1.48). Catalysed by uridine kinase: udk.
Uridine <=> Uracil. Uridine + Orthophosphate <=> Uracil + alpha-D-Ribose 1-phosphate (R01876, EC 2.4.2.2). Catalysed by pyrimidine-nucleoside phosphorylase: JI721_09275.
CMP => Cytidine. CMP + H2O <=> Cytidine + Orthophosphate (R00511, EC 3.1.3.5). Catalysed by 5'/3'-nucleotidase: surE.
Cytidine => CMP. ATP + Cytidine <=> ADP + CMP (R00513, EC 2.7.1.48). Catalysed by uridine kinase: udk.
CMP <=> CDP. ATP + CMP <=> ADP + CDP (R00512, EC 2.7.4.25). Catalysed by CMP/dCMP kinase: JI721_16180.
Cytidine => CMP. GTP + Cytidine <=> GDP + CMP (R00517, EC 2.7.1.48). Catalysed by uridine kinase: udk.
Cytidine <=> Cytosine. Cytidine + Orthophosphate <=> Cytosine + alpha-D-Ribose 1-phosphate (R02296, EC 2.4.2.2). Catalysed by pyrimidine-nucleoside phosphorylase: JI721_09275.
dCMP => dUMP. dCMP + H2O <=> dUMP + Ammonia (R01663, EC 3.5.4.12). Catalysed by dCMP deaminase: JI721_07500.
dUMP => dUDP. ATP + dUMP <=> ADP + dUDP (R02098, EC 2.7.4.9). Catalysed by dTMP kinase: JI721_07295.
dUMP => Deoxyuridine. dUMP + H2O <=> Deoxyuridine + Orthophosphate (R02102, EC 3.1.3.5). Catalysed by 5'/3'-nucleotidase: surE.
dCMP => Deoxycytidine. dCMP + H2O <=> Deoxycytidine + Orthophosphate (R01664, EC 3.1.3.5). Catalysed by 5'/3'-nucleotidase: surE.
dCMP <=> dCDP. ATP + dCMP <=> ADP + dCDP (R01665, EC 2.7.4.25). Catalysed by CMP/dCMP kinase: JI721_16180.
dTMP => Thymidine. dTMP + H2O <=> Thymidine + Orthophosphate (R01569, EC 3.1.3.5). Catalysed by 5'/3'-nucleotidase: surE.
Thymidine <=> Thymine. Thymidine + Orthophosphate <=> Thymine + 2-Deoxy-D-ribose 1-phosphate (R01570, EC 2.4.2.2). Catalysed by pyrimidine-nucleoside phosphorylase: JI721_09275.
dTTP => dTMP. dTTP + H2O <=> dTMP + Diphosphate (R11323, EC 3.6.1.-). Catalysed by nucleoside triphosphate pyrophosphatase: maf (JI721_09040).
Adenosine <=> Adenine. Adenosine + Orthophosphate <=> Adenine + alpha-D-Ribose 1-phosphate (R01561, EC 2.4.2.1). Catalysed by purine-nucleoside/S-methyl-5'-thioadenosine phosphorylase / adenosine deaminase: pgeF.
Xanthine => Xanthosine 5'-phosphate. Xanthosine 5'-phosphate + Diphosphate <=> Xanthine + 5-Phospho-alpha-D-ribose 1-diphosphate (R02142, EC 2.4.2.8). Catalysed by hypoxanthine phosphoribosyltransferase: hpt.
Xanthosine 5'-phosphate => Xanthosine. Xanthosine 5'-phosphate + H2O <=> Xanthosine + Orthophosphate (R02719, EC 3.1.3.5). Catalysed by 5'/3'-nucleotidase: surE.
UTP => UMP. UTP + H2O <=> UMP + Diphosphate (R00662, EC 3.6.1.-). Catalysed by nucleoside triphosphate pyrophosphatase: maf.
CTP => CMP. CTP + H2O <=> CMP + Diphosphate (R00515, EC 3.6.1.-). Catalysed by nucleoside triphosphate pyrophosphatase: maf.
XTP => Xanthosine 5'-phosphate. XTP + H2O <=> Xanthosine 5'-phosphate + Diphosphate (R02720, EC 3.6.1.66). Catalysed by XTP/dITP diphosphohydrolase: rdgB (JI721_15170).
dIDP <=> dITP. ATP + dIDP <=> ADP + dITP (R03530, EC 2.7.4.6). Catalysed by nucleoside-diphosphate kinase: ndk.
dITP => 2'-Deoxyinosine 5'-phosphate. dITP + H2O <=> 2'-Deoxyinosine 5'-phosphate + Diphosphate (R03531, EC 3.6.1.66). Catalysed by XTP/dITP diphosphohydrolase: rdgB.
2'-Deoxyinosine 5'-phosphate => Deoxyinosine. 2'-Deoxyinosine 5'-phosphate + H2O <=> Deoxyinosine + Orthophosphate (R12958, EC 3.1.3.5). Catalysed by 5'/3'-nucleotidase: surE.
IDP <=> ITP. ATP + IDP <=> ADP + ITP (R00722, EC 2.7.4.6). Catalysed by nucleoside-diphosphate kinase: ndk.
dAMP <=> dADP. ATP + dAMP <=> ADP + dADP (R01547, EC 2.7.4.3). Catalysed by adenylate kinase: JI721_07855.
dAMP => Deoxyadenosine. dAMP + H2O <=> Deoxyadenosine + Orthophosphate (R02088, EC 3.1.3.5). Catalysed by 5'/3'-nucleotidase: surE.

[Modules complete in this genome]
Adenine ribonucleotide biosynthesis, IMP => ADP,ATP (M00049)
Guanine ribonucleotide biosynthesis, IMP => GDP,GTP (M00050)
Pyrimidine ribonucleotide biosynthesis, UMP => UDP/UTP,CDP/CTP (M00052)
Deoxyribonucleotide biosynthesis, ADP/GDP/CDP/UDP => dATP/dGTP/dCTP/dUTP (M00053)
